One subsystem of Lactobacillus salivarius strain JCM 1044 (Tjmoutinho/Lactobacillus), a genome-scale metabolic model of Ligilactobacillus salivarius: 15 reactions and 17 genes.
The model file names no subsystems; reactions are grouped by the subsystem or pathway that their identifiers have in BiGG, VMH, KEGG or MetaCyc, so a group may be only a fragment of its pathway.

reaction | equation | compartment | EC | gene rule | PMID
N-Acetylneuraminate pyruvate-lyase (N-acetyl-D-mannosamine-forming) | Neu5Ac <=> Pyruvate + N-Acetyl-D-mannosamine | cytosol | 2.7.1.59, 4.1.3.3, 4.2.1.66 | 1624__SBML_DOT5SBML_DOT__peg_._1254 or 1624__SBML_DOT5SBML_DOT__peg_._1254 | -
ATP:N-acyl-D-mannosamine 6-phosphotransferase | ATP + N-Acetyl-D-mannosamine <=> ADP + H+ + N-Acetylmannosamine 6-phosphate | cytosol | 2.7.1.60 | 1624__SBML_DOT5SBML_DOT__peg_._1253 | -
N-Acetyl-D-glucosamine 6-phosphate 2-epimerase | N-Acetyl-D-glucosamine 6-phosphate <=> N-Acetylmannosamine 6-phosphate | cytosol | 5.1.3.9 | 1624__SBML_DOT5SBML_DOT__peg_._1255 | -
CDP-3,6-dideoxy-D-glucose 2-epimerase | CDPparatose <=> CDPtyvelose | cytosol | 5.1.3.10 | 1624__SBML_DOT5SBML_DOT__peg_._607 | -
N-Acetyl-D-glucosamine-6-phosphate amidohydrolase | H2O + N-Acetyl-D-glucosamine 6-phosphate <=> Acetate + D-Glucosamine phosphate | cytosol | 3.5.1.25 | 1624__SBML_DOT5SBML_DOT__peg_._779 | -
D-glucosamine-6-phosphate aminohydrolase (ketol isomerizing) | H2O + D-Glucosamine phosphate => NH3 + D-fructose-6-phosphate | cytosol | 3.5.99.6 | 1624__SBML_DOT5SBML_DOT__peg_._778 | -
D-Glucosamine 1-phosphate 1,6-phosphomutase | D-Glucosamine1-phosphate <=> D-Glucosamine phosphate | cytosol | 5.4.2.10 | 1624__SBML_DOT5SBML_DOT__peg_._492 or 1624__SBML_DOT5SBML_DOT__peg_._525 | -
UDP-N-acetylmuramate:NADP+ oxidoreductase | NADP + UDP-MurNAc <=> NADPH + H+ + UDP-N-acetylglucosamine enolpyruvate | cytosol | 1.1.1.158, 1.3.1.98 | 1624__SBML_DOT5SBML_DOT__peg_._496 | -
Phosphoenolpyruvate:UDP-N-acetyl-D-glucosamine 1-carboxyvinyl-transferase | UDP-N-acetylglucosamine + Phosphoenolpyruvate <=> Phosphate + UDP-N-acetylglucosamine enolpyruvate | cytosol | 2.5.1.7 | 1624__SBML_DOT5SBML_DOT__peg_._1504 or 1624__SBML_DOT5SBML_DOT__peg_._1713 | -
Acetyl-CoA:D-glucosamine-1-phosphate N-acetyltransferase | Acetyl-CoA + D-Glucosamine1-phosphate => CoA + H+ + N-Acetyl-D-glucosamine1-phosphate | cytosol | 2.3.1.157 | 1624__SBML_DOT5SBML_DOT__peg_._1474 and 1624__SBML_DOT5SBML_DOT__peg_._1474 | -
UTP:N-acetyl-alpha-D-glucosamine-1-phosphate uridylyltransferase | UTP + N-Acetyl-D-glucosamine1-phosphate <=> PPi + UDP-N-acetylglucosamine | cytosol | 2.7.7.23 | (1624__SBML_DOT5SBML_DOT__peg_._1474 and 1624__SBML_DOT5SBML_DOT__peg_._1474) or 1624__SBML_DOT5SBML_DOT__peg_._624 | -
UDP-N-acetyl-D-glucosamine 2-epimerase | H2O + UDP-N-acetylglucosamine => UDP + N-Acetyl-D-mannosamine | cytosol | 3.2.1.183, 5.1.3.14 | 1624__SBML_DOT5SBML_DOT__peg_._607 | -
UDP-N-acetyl-D-glucosamine 4-epimerase | UDP-N-acetylglucosamine <=> UDP-N-acetyl-D-galactosamine | cytosol | 5.1.3.2, 5.1.3.7 | 1624__SBML_DOT5SBML_DOT__peg_._1539 or 1624__SBML_DOT5SBML_DOT__peg_._310 or 1624__SBML_DOT5SBML_DOT__peg_._817 | -
UDP-N-acetyl-D-glucosamine 2-epimerase | UDP-N-acetylglucosamine <=> UDP-N-acetyl-D-mannosamine | cytosol | 5.1.3.14 | 1624__SBML_DOT5SBML_DOT__peg_._607 | -
ATP:D-galacturonate 1-phosphotransferase | ATP + D-Galacturonate <=> ADP + H+ + D-Galacturonate 1-phosphate | cytosol | 2.7.1.44 | 1624__SBML_DOT5SBML_DOT__peg_._162 | -

Genes: 1624__SBML_DOT5SBML_DOT__peg_._1254, 1624__SBML_DOT5SBML_DOT__peg_._607, 1624__SBML_DOT5SBML_DOT__peg_._1539, 1624__SBML_DOT5SBML_DOT__peg_._310, 1624__SBML_DOT5SBML_DOT__peg_._817, 1624__SBML_DOT5SBML_DOT__peg_._779, 1624__SBML_DOT5SBML_DOT__peg_._1253, 1624__SBML_DOT5SBML_DOT__peg_._778, 1624__SBML_DOT5SBML_DOT__peg_._1255, 1624__SBML_DOT5SBML_DOT__peg_._496, 1624__SBML_DOT5SBML_DOT__peg_._1504, 1624__SBML_DOT5SBML_DOT__peg_._1713, 1624__SBML_DOT5SBML_DOT__peg_._1474, 1624__SBML_DOT5SBML_DOT__peg_._162, 1624__SBML_DOT5SBML_DOT__peg_._492, 1624__SBML_DOT5SBML_DOT__peg_._525, 1624__SBML_DOT5SBML_DOT__peg_._624

Subsystem: Amino sugar and nucleotide sugar metabolism